Nitrotoluene degradation in Helicobacter pylori HPAG1
Subsystem of 357544.13 (emmamglass/PATHGENN), a genome-scale metabolic model of Helicobacter pylori HPAG1. It holds 3 reactions and 2 genes.
The model file names no subsystems; reactions are grouped by the subsystem or pathway that their identifiers have in BiGG, VMH, KEGG or MetaCyc, so a group may be only a fragment of its pathway.
Identifiers like mrs:Murru_2698 are KEGG genes, often of other species, which seem to stand in for this genome's matching genes.

reaction | equation | compartment | EC | gene rule | PMID
rxn07804_c: rxn07804 | Trinitrotoluene + 2 NADPH + 2 H+ <=> 4-Hydroxylamino-2,6-dinitrotoluene + H2O + 2 NADP | cytosol | 1.-.-.- | mrs:Murru_2698 or hpq:hp2017_09382 | -
rxn07807_c: rxn07807 | 2 NADH + 2 H+ + Trinitrotoluene <=> H2O + 2 NAD + 4-Hydroxylamino-2,6-dinitrotoluene | cytosol | 1.-.-.- | mrs:Murru_2698 or hpq:hp2017_09382 | -
rxn07832_c: rxn07832 | 2 NADH + 2 H+ + Trinitrotoluene <=> 2-Hydroxylamino-4,6-dinitrotoluene + H2O + 2 NAD | cytosol | 1.-.-.- | mrs:Murru_2698 or hpq:hp2017_09382 | -